ZS_bin_17_pep (JianfengLiu1/Biohydrogen_GEMs_iMeta): Lipid Metabolism
Organism: an organism or community that the file does not name
5 reactions and 2 genes.
The model file names no subsystems; reactions are grouped by the subsystem or pathway that their identifiers have in BiGG, VMH, KEGG or MetaCyc, so a group may be only a fragment of its pathway.

reaction | equation | compartment | EC | gene rule | PMID
Glycerophosphodiester phosphodiesterase (Glycerophosphocholine) | Sn-Glycero-3-phosphocholine + H2O → Choline + Glycerol 3-phosphate + H+ | extracellular space | - | ZS_bin_17_GM000894 | -
Glycerophosphodiester phosphodiesterase (Glycerophosphoethanolamine) | Glycerophosphoglycerol + H2O → Glycerol 3-phosphate + Glycerol + H+ | extracellular space | - | ZS_bin_17_GM000894 | -
Glycerophosphodiester phosphodiesterase (Glycerophosphoserine) | Glycerophosphoserine + H2O → Glycerol 3-phosphate + H+ + L-Serine | extracellular space | - | ZS_bin_17_GM000894 | -
Glycerophosphodiester phosphodiesterase (Glycerophosphoglycerol) | Glycerophosphoglycerol [extracellular space] + H2O [cytosol] → Glycerol 3-phosphate [cytosol] + Glycerol [cytosol] + H+ [cytosol] | several | - | ZS_bin_17_GM000894 | -
NAD diphosphatase, peroxisomal | H2O + Nicotinamide adenine dinucleotide ⇌ AMP + NMN + 2 H+ | cytosol | - | ZS_bin_17_GM001222 | -